A KEGG organism pathway
Organism: Staphylococcus aureus subsp. aureus FDAARGOS_5 (Prokaryotes > Bacteria > Bacilli > Staphylococcus)
Genes are placed on KEGG's reference pathway by orthology. The organism may not use every step.

Reaction sequence 1
1) D-Fructose 6-phosphate => D-Glucosamine 6-phosphate. L-Glutamine + D-Fructose 6-phosphate <=> L-Glutamate + D-Glucosamine 6-phosphate (R00768, EC 2.6.1.16). Catalysed by glutamine---fructose-6-phosphate transaminase (isomerizing): glmS (X998_2131).
2) D-Glucosamine 6-phosphate <=> alpha-D-Glucosamine 1-phosphate. alpha-D-Glucosamine 1-phosphate <=> D-Glucosamine 6-phosphate (R02060, EC 5.4.2.10). Catalysed by phosphoglucosamine mutase: X998_2137.
3) alpha-D-Glucosamine 1-phosphate => N-Acetyl-alpha-D-glucosamine 1-phosphate. Acetyl-CoA + alpha-D-Glucosamine 1-phosphate <=> CoA + N-Acetyl-alpha-D-glucosamine 1-phosphate (R05332, EC 2.3.1.157). Catalysed by bifunctional UDP-N-acetylglucosamine pyrophosphorylase / glucosamine-1-phosphate N-acetyltransferase: glmU (X998_0530).
4) N-Acetyl-alpha-D-glucosamine 1-phosphate => UDP-N-acetyl-alpha-D-glucosamine. UTP + N-Acetyl-alpha-D-glucosamine 1-phosphate <=> Diphosphate + UDP-N-acetyl-alpha-D-glucosamine (R00416, EC 2.7.7.23). Catalysed by bifunctional UDP-N-acetylglucosamine pyrophosphorylase / glucosamine-1-phosphate N-acetyltransferase: glmU.
5) UDP-N-acetyl-alpha-D-glucosamine => UDP-N-acetyl-3-(1-carboxyvinyl)-D-glucosamine. Phosphoenolpyruvate + UDP-N-acetyl-alpha-D-glucosamine <=> UDP-N-acetyl-3-(1-carboxyvinyl)-D-glucosamine + Orthophosphate (R00660, EC 2.5.1.7). Catalysed by UDP-N-acetylglucosamine 1-carboxyvinyltransferase: murA (X998_2079), X998_2103.
6) UDP-N-acetyl-3-(1-carboxyvinyl)-D-glucosamine => UDP-N-acetylmuramate. UDP-N-acetylmuramate + NAD+ <=> UDP-N-acetyl-3-(1-carboxyvinyl)-D-glucosamine + NADH + H+ (R03191, EC 1.3.1.98). Catalysed by UDP-N-acetylmuramate dehydrogenase: murB (X998_0785). Alternatively: UDP-N-acetylmuramate + NADP+ <=> UDP-N-acetyl-3-(1-carboxyvinyl)-D-glucosamine + NADPH + H+ (R03192, EC 1.3.1.98). Catalysed by UDP-N-acetylmuramate dehydrogenase: murB.

Reaction sequence 2
1) alpha-D-Glucose => alpha-D-Glucose 6-phosphate. ATP + alpha-D-Glucose <=> ADP + alpha-D-Glucose 6-phosphate (R01786, EC 2.7.1.2). Catalysed by glucokinase: X998_1573.
2) alpha-D-Glucose 6-phosphate <=> D-Glucose 1-phosphate. D-Glucose 1-phosphate <=> alpha-D-Glucose 6-phosphate (R00959, EC 5.4.2.2). Catalysed by phosphoglucomutase: X998_2473.
3) D-Glucose 1-phosphate <=> UDP-glucose. UTP + D-Glucose 1-phosphate <=> Diphosphate + UDP-glucose (R00289, EC 2.7.7.9). Catalysed by UTP--glucose-1-phosphate uridylyltransferase: galU (X998_2479).

Further reactions
- D-Fructose 6-phosphate <=> D-Mannose 6-phosphate. D-Mannose 6-phosphate <=> D-Fructose 6-phosphate (R00772, EC 5.3.1.8). Catalysed by mannose-6-phosphate isomerase: X998_2122, manA (X998_2625).
- UDP-glucose <=> UDP-alpha-D-galactose (R00291, EC 5.1.3.2). Catalysed by UDP-glucose 4-epimerase: X998_0108.
- D-Glucosamine 6-phosphate => D-Fructose 6-phosphate. D-Glucosamine 6-phosphate + H2O <=> D-Fructose 6-phosphate + Ammonia (R00765, EC 3.5.99.6). Catalysed by glucosamine-6-phosphate deaminase: nagB (X998_0611).
- UDP-N-acetyl-alpha-D-glucosamine <=> UDP-N-acetyl-D-mannosamine (R00420, EC 5.1.3.14). Catalysed by UDP-N-acetylglucosamine 2-epimerase (non-hydrolysing): X998_0147, X998_2090.
- N-Acetyl-D-mannosamine 6-phosphate <=> N-Acetyl-D-glucosamine 6-phosphate. N-Acetyl-D-glucosamine 6-phosphate <=> N-Acetyl-D-mannosamine 6-phosphate (R02087, EC 5.1.3.9). Catalysed by N-acylglucosamine-6-phosphate 2-epimerase: X998_0304.
- N-Acetyl-D-glucosamine 6-phosphate => D-Glucosamine 6-phosphate. N-Acetyl-D-glucosamine 6-phosphate + H2O <=> D-Glucosamine 6-phosphate + Acetate (R02059, EC 3.5.1.25). Catalysed by N-acetylglucosamine-6-phosphate deacetylase: nagA (X998_0750).
- N-Acetyl-D-glucosamine => N-Acetyl-D-glucosamine 6-phosphate. Protein N(pi)-phospho-L-histidine + N-Acetyl-D-glucosamine <=> Protein histidine + N-Acetyl-D-glucosamine 6-phosphate (R05199, EC 2.7.1.193). Catalysed by sugar PTS system EIIA component: X998_1430; N-acetylglucosamine PTS system EIICBA or EIICB component: X998_1741.
- N-Acetylmuramic acid 6-phosphate <=> N-Acetyl-D-glucosamine 6-phosphate. (R)-Lactate + N-Acetyl-D-glucosamine 6-phosphate <=> N-Acetylmuramic acid 6-phosphate + H2O (R08555, EC 4.2.1.126). Catalysed by N-acetylmuramic acid 6-phosphate etherase: murQ (X998_0174).
- N-Acetylmuramate => N-Acetylmuramic acid 6-phosphate. N-Acetylmuramate + Protein N(pi)-phospho-L-histidine <=> N-Acetylmuramic acid 6-phosphate + Protein histidine (R08559, EC 2.7.1.192). Catalysed by sugar PTS system EIIA component: X998_1430.
- alpha-D-Glucose 6-phosphate <=> beta-D-Fructose 6-phosphate (R02740, EC 5.3.1.9). Catalysed by glucose-6-phosphate isomerase: X998_0940.
- alpha-D-Glucose 6-phosphate <=> D-Fructose 6-phosphate (R13199, EC 5.3.1.9). Catalysed by glucose-6-phosphate isomerase: X998_0940.
- D-Fructose => D-Fructose 6-phosphate. ATP + D-Fructose <=> ADP + D-Fructose 6-phosphate (R00760, EC 2.7.1.4). Catalysed by fructokinase: X998_2015.
- D-Glucose => alpha-D-Glucose 6-phosphate. Protein N(pi)-phospho-L-histidine + D-Glucose <=> Protein histidine + alpha-D-Glucose 6-phosphate (R02738, EC 2.7.1.199). Catalysed by sugar PTS system EIIA component: X998_1430; maltose/glucose PTS system EIICB component: X998_0218; glucose PTS system EIICBA or EIICB component: X998_0172, X998_2520.

This pathway is Amino sugar and nucleotide sugar metabolism - Staphylococcus aureus subsp. aureus FDAARGOS_5.
KEGG pathway sauf00520
Class: Metabolism > Glycan biosynthesis and metabolism

Modules complete in this genome
- UDP-Glc biosynthesis, Glc => UDP-Glc (M00549)
- UDP-GlcNAc biosynthesis, prokaryotes, Fru-6P => UDP-GlcNAc (M00909)
- UDP-MurNAc biosynthesis, Fru-6P => UDP-MurNAc (M00995)
